One subsystem of eciSM966_batch (ecModels, model), a genome-scale metabolic model of an organism that the file does not name: 29 reactions and 16 genes.

- 6-O-phosphono-D-glucono-1,5-lactone + H2O -> 6-phospho-D-gluconate + H+ in the mitochondrion. 6-Phospho-D-glucono-1,5-lactone lactonohydrolase (EC 3.1.1.31), encoded by SOL1 or SOL3.
- ATP + D-gluconic acid + 2.924e-05 prot_W0TF23 -> 6-phospho-D-gluconate + ADP + H+ in the cytoplasm. ATP:D-Gluconate 6-phosphotransferase (No1), encoded by KLMA_60382.
- 6-phospho-D-gluconate + NADP(+) + 3.8052e-06 prot_W0T3V9 -> CO2 + D-ribulose 5-phosphate + NADPH in the cytoplasm. 6-phospho-D-gluconate:NADP+ 2-oxidoreductase (decarboxylating) (No1), encoded by GND1.
- D-ribulose 5-phosphate + 2.1368e-07 prot_W0TD99 -> D-xylulose 5-phosphate in the cytoplasm. D-Ribulose-5-phosphate 3-epimerase (No1), encoded by RPE1.
- D-xylulose 5-phosphate + 2.1368e-07 prot_W0TD99 -> D-ribulose 5-phosphate in the cytoplasm. D-Ribulose-5-phosphate 3-epimerase (reversible) (No1), encoded by RPE1.
- D-ribulose 5-phosphate + 0.00013889 prot_W0TFW7 -> D-ribose 5-phosphate in the cytoplasm. D-ribose-5-phosphate aldose-ketose-isomerase (reversible) (No1), encoded by RKI1.
- ATP + D-ribose 5-phosphate -> pmet_r_0057 in the cytoplasm. ATP:D-ribose-5-phosphate diphosphotransferase (arm), encoded by PRS1 or PRS3 or PRS4 or PRS5.
- pmet_r_0057 + 8.9318e-07 prot_W0TBZ0 -> AMP + H+ + PRPP in the cytoplasm. ATP:D-ribose-5-phosphate diphosphotransferase (No1), encoded by PRS1.
- pmet_r_0057 + 8.9318e-07 prot_W0TFK5 -> AMP + H+ + PRPP in the cytoplasm. ATP:D-ribose-5-phosphate diphosphotransferase (No2), encoded by PRS3.
- pmet_r_0057 + 8.9318e-07 prot_W0TG97 -> AMP + H+ + PRPP in the cytoplasm. ATP:D-ribose-5-phosphate diphosphotransferase (No3), encoded by PRS4.
- pmet_r_0057 + 8.9318e-07 prot_W0T453 -> AMP + H+ + PRPP in the cytoplasm. ATP:D-ribose-5-phosphate diphosphotransferase (No4), encoded by PRS5.
- D-ribose 5-phosphate + 5.3419e-09 prot_W0TFW7 -> D-ribulose 5-phosphate in the cytoplasm. D-ribose-5-phosphate aldose-ketose-isomerase (No1), encoded by RKI1.
- ADP + D-ribose 5-phosphate + H+ + 2.572e-05 prot_W0T6Q9 -> ATP + D-ribose in the cytoplasm. ATP:D-ribose 5-phosphotransferase (reversible) (No1), encoded by RBK1.
- ATP + D-ribose + 2.572e-05 prot_W0T6Q9 -> ADP + D-ribose 5-phosphate + H+ in the cytoplasm. ATP:D-ribose 5-phosphotransferase (No1), encoded by RBK1.
- D-ribose 5-phosphate -> pmet_r_0060_REV in the cytoplasm. D-Ribose 1,5-phosphomutase (reversible) (arm), encoded by PGM2 or PGM3.
- 2.7233e-05 prot_W0TBD3 + pmet_r_0060_REV -> alpha-D-ribose 1-phosphate in the cytoplasm. D-Ribose 1,5-phosphomutase (reversible) (No1), encoded by PGM2.
- alpha-D-ribose 1-phosphate -> pmet_r_0060 in the cytoplasm. D-Ribose 1,5-phosphomutase (arm), encoded by PGM2 or PGM3.
- pmet_r_0060 + 1.6057e-06 prot_W0TBD3 -> D-ribose 5-phosphate in the cytoplasm. D-Ribose 1,5-phosphomutase (No1), encoded by PGM2.
- D-ribose 5-phosphate + D-xylulose 5-phosphate + 2.851e-06 prot_W0THR5 -> D-glyceraldehyde 3-phosphate + sedoheptulose 7-phosphate in the cytoplasm. Sedoheptulose-7-phosphate:D-glyceraldehyde-3-phosphate glycolaldehyde transferase (reversible) (No1), encoded by TKL1.
- D-glyceraldehyde 3-phosphate + sedoheptulose 7-phosphate + 2.851e-06 prot_W0THR5 -> D-ribose 5-phosphate + D-xylulose 5-phosphate in the cytoplasm. Sedoheptulose-7-phosphate:D-glyceraldehyde-3-phosphate glycolaldehyde transferase (No1), encoded by TKL1.
- D-erythrose 4-phosphate + D-xylulose 5-phosphate + 2.851e-06 prot_W0THR5 -> beta-D-fructose 6-phosphate + D-glyceraldehyde 3-phosphate in the cytoplasm. beta-D-Fructose 6-phosphate:D-glyceraldehyde-3-phosphate glycolaldehyde transferase (reversible) (No1), encoded by TKL1.
- D-glyceraldehyde 3-phosphate + sedoheptulose 7-phosphate + 1.213e-05 prot_W0TCV6 -> beta-D-fructose 6-phosphate + D-erythrose 4-phosphate in the cytoplasm. sedoheptulose-7-phosphate:D-glyceraldehyde-3-phosphate glyceronetransferase (No1), encoded by TAL1.
- beta-D-fructose 6-phosphate + D-erythrose 4-phosphate + 1.213e-05 prot_W0TCV6 -> D-glyceraldehyde 3-phosphate + sedoheptulose 7-phosphate in the cytoplasm. sedoheptulose-7-phosphate:D-glyceraldehyde-3-phosphate glyceronetransferase (reversible) (No1), encoded by TAL1.
- beta-D-fructose 6-phosphate + D-glyceraldehyde 3-phosphate + 2.851e-06 prot_W0THR5 -> D-erythrose 4-phosphate + D-xylulose 5-phosphate in the cytoplasm. beta-D-Fructose 6-phosphate:D-glyceraldehyde-3-phosphate glycolaldehyde transferase (No1), encoded by TKL1.
- 1.6057e-06 prot_W0TFF9 + pmet_r_0060 -> D-ribose 5-phosphate in the cytoplasm. D-Ribose 1,5-phosphomutase (No2), encoded by PGM3.
- 2.7233e-05 prot_W0TFF9 + pmet_r_0060_REV -> alpha-D-ribose 1-phosphate in the cytoplasm. D-Ribose 1,5-phosphomutase (reversible) (No2), encoded by PGM3.
- beta-D-glucose 6-phosphate + NADP(+) + 3.3467e-06 prot_W0TCY6 -> 6-O-phosphono-D-glucono-1,5-lactone + H+ + NADPH in the cytoplasm. beta-D-Glucose-6-phosphate:NADP+ 1-oxoreductase (No1), encoded by ZWF1.
- 6-O-phosphono-D-glucono-1,5-lactone + H2O -> 6-phospho-D-gluconate + H+ in the cytoplasm. 6-Phospho-D-glucono-1,5-lactone lactonohydrolase (EC 3.1.1.31), encoded by SOL1 or SOL3.
- 2-deoxy-D-ribose 5-phosphate + ADP + H+ + 2.572e-05 prot_W0T6Q9 -> 2-deoxy-D-ribose + ATP in the cytoplasm. 2-deoxy-D-ribose 5-phosphate[c]+ADP[c]=>2-deoxy-D-ribose[c]+ATP[c] (No1), encoded by RBK1.

Subsystem: Pentose phosphate pathway